One subsystem of blankName (QuantitativeBiology/ai-hackathon-humangem), a genome-scale metabolic model of Homo sapiens: 59 reactions and 22 genes.

reaction | equation | compartment | EC | gene rule | PMID
MAR07335 | CMP-N-acetylneuraminate + l2fn2m2masn → CMP + H+ + keratan sulfate I biosynthesis, precursor 1 | Golgi apparatus | 2.4.99.6 | ST3GAL4 or ST3GAL3 | -
MAR07336 | keratan sulfate I biosynthesis, precursor 1 + UDP-N-acetylglucosamine → H+ + keratan sulfate I biosynthesis, precursor 2 + UDP | Golgi apparatus | - | B3GNT7 or B3GNT2 or B4GAT1 or QTGAL or B3GNT4 or B3GNT8 or B3GNT3 | -
MAR07337 | keratan sulfate I biosynthesis, precursor 2 + UDP-galactose → H+ + keratan sulfate I biosynthesis, precursor 3 + UDP | Golgi apparatus | - | B4GALT1 or B4GALT2 or B4GALT5 or B4GALT3 | -
MAR07338 | keratan sulfate I biosynthesis, precursor 3 + UDP-N-acetylglucosamine → H+ + keratan sulfate I biosynthesis, precursor 4 + UDP | Golgi apparatus | - | B3GNT7 or B3GNT2 or B4GAT1 or QTGAL or B3GNT4 or B3GNT8 or B3GNT3 | -
MAR07339 | keratan sulfate I biosynthesis, precursor 4 + PAPS → H+ + keratan sulfate I biosynthesis, precursor 5 + PAP | Golgi apparatus | 2.8.2.- | CHST5 or CHST4 or CHST2 or CHST6 | -
MAR07340 | keratan sulfate I biosynthesis, precursor 5 + UDP-galactose → H+ + keratan sulfate I biosynthesis, precursor 6 + UDP | Golgi apparatus | - | B4GALT1 or B4GALT2 or B4GALT5 or B4GALT3 | -
MAR07341 | keratan sulfate I biosynthesis, precursor 6 + UDP-N-acetylglucosamine → H+ + keratan sulfate I biosynthesis, precursor 7 + UDP | Golgi apparatus | - | B3GNT7 or B3GNT2 or B4GAT1 or QTGAL or B3GNT4 or B3GNT8 or B3GNT3 | -
MAR07342 | keratan sulfate I biosynthesis, precursor 7 + PAPS → H+ + keratan sulfate I biosynthesis, precursor 8 + PAP | Golgi apparatus | 2.8.2.- | CHST5 or CHST4 or CHST2 or CHST6 | -
MAR07343 | keratan sulfate I biosynthesis, precursor 8 + UDP-galactose → H+ + keratan sulfate I biosynthesis, precursor 9 + UDP | Golgi apparatus | - | B4GALT1 or B4GALT2 or B4GALT5 or B4GALT3 | -
MAR07344 | keratan sulfate I biosynthesis, precursor 9 + UDP-N-acetylglucosamine → H+ + keratan sulfate I biosynthesis, precursor 10 + UDP | Golgi apparatus | - | B3GNT7 or B3GNT2 or B4GAT1 or QTGAL or B3GNT4 or B3GNT8 or B3GNT3 | -
MAR07345 | keratan sulfate I biosynthesis, precursor 10 + PAPS → H+ + keratan sulfate I biosynthesis, precursor 11 + PAP | Golgi apparatus | 2.8.2.- | CHST5 or CHST4 or CHST2 or CHST6 | -
MAR07346 | keratan sulfate I biosynthesis, precursor 11 + UDP-galactose → H+ + keratan sulfate I biosynthesis, precursor 12 + UDP | Golgi apparatus | - | B4GALT1 or B4GALT2 or B4GALT5 or B4GALT3 | -
MAR07347 | keratan sulfate I biosynthesis, precursor 12 + UDP-N-acetylglucosamine → H+ + keratan sulfate I biosynthesis, precursor 13 + UDP | Golgi apparatus | - | B3GNT7 or B3GNT2 or B4GAT1 or QTGAL or B3GNT4 or B3GNT8 or B3GNT3 | -
MAR07348 | keratan sulfate I biosynthesis, precursor 13 + PAPS → H+ + keratan sulfate I biosynthesis, precursor 14 + PAP | Golgi apparatus | 2.8.2.- | CHST5 or CHST4 or CHST2 or CHST6 | -
MAR07349 | keratan sulfate I biosynthesis, precursor 14 + UDP-galactose → H+ + keratan sulfate I biosynthesis, precursor 15 + UDP | Golgi apparatus | - | B4GALT1 or B4GALT2 or B4GALT5 or B4GALT3 | -
MAR07350 | keratan sulfate I biosynthesis, precursor 15 + UDP-N-acetylglucosamine → H+ + keratan sulfate I biosynthesis, precursor 16 + UDP | Golgi apparatus | - | B3GNT7 or B3GNT2 or B4GAT1 or QTGAL or B3GNT4 or B3GNT8 or B3GNT3 | -
MAR07351 | keratan sulfate I biosynthesis, precursor 16 + PAPS → H+ + keratan sulfate I biosynthesis, precursor 17 + PAP | Golgi apparatus | 2.8.2.- | CHST5 or CHST4 or CHST2 or CHST6 | -
MAR07352 | keratan sulfate I biosynthesis, precursor 17 + UDP-galactose → H+ + keratan sulfate I biosynthesis, precursor 18 + UDP | Golgi apparatus | - | B4GALT1 or B4GALT2 or B4GALT5 or B4GALT3 | -
MAR07353 | keratan sulfate I biosynthesis, precursor 18 + UDP-N-acetylglucosamine → H+ + keratan sulfate I biosynthesis, precursor 19 + UDP | Golgi apparatus | - | B3GNT7 or B3GNT2 or B4GAT1 or QTGAL or B3GNT4 or B3GNT8 or B3GNT3 | -
MAR07354 | keratan sulfate I biosynthesis, precursor 19 + PAPS → H+ + keratan sulfate I biosynthesis, precursor 20 + PAP | Golgi apparatus | 2.8.2.- | CHST5 or CHST4 or CHST2 or CHST6 | -
MAR07355 | keratan sulfate I biosynthesis, precursor 20 + UDP-galactose → H+ + keratan sulfate I biosynthesis, precursor 21 + UDP | Golgi apparatus | - | B4GALT1 or B4GALT2 or B4GALT5 or B4GALT3 | -
MAR07356 | keratan sulfate I biosynthesis, precursor 21 + UDP-N-acetylglucosamine → H+ + keratan sulfate I biosynthesis, precursor 22 + UDP | Golgi apparatus | - | B3GNT7 or B3GNT2 or B4GAT1 or QTGAL or B3GNT4 or B3GNT8 or B3GNT3 | -
MAR07357 | keratan sulfate I biosynthesis, precursor 22 + PAPS → H+ + keratan sulfate I biosynthesis, precursor 23 + PAP | Golgi apparatus | 2.8.2.- | CHST5 or CHST4 or CHST2 or CHST6 | -
MAR07358 | keratan sulfate I biosynthesis, precursor 23 + UDP-galactose → H+ + keratan sulfate I biosynthesis, precursor 24 + UDP | Golgi apparatus | - | B4GALT1 or B4GALT2 or B4GALT5 or B4GALT3 | -
MAR07359 | keratan sulfate I biosynthesis, precursor 24 + UDP-N-acetylglucosamine → H+ + keratan sulfate I biosynthesis, precursor 25 + UDP | Golgi apparatus | - | B3GNT7 or B3GNT2 or B4GAT1 or QTGAL or B3GNT4 or B3GNT8 or B3GNT3 | -
MAR07360 | keratan sulfate I biosynthesis, precursor 25 + PAPS → H+ + keratan sulfate I biosynthesis, precursor 26 + PAP | Golgi apparatus | 2.8.2.- | CHST5 or CHST4 or CHST2 or CHST6 | -
MAR07361 | keratan sulfate I biosynthesis, precursor 26 + UDP-galactose → H+ + keratan sulfate I biosynthesis, precursor 27 + UDP | Golgi apparatus | - | B4GALT1 or B4GALT2 or B4GALT5 or B4GALT3 | -
MAR07362 | keratan sulfate I biosynthesis, precursor 27 + UDP-N-acetylglucosamine → H+ + keratan sulfate I biosynthesis, precursor 28 + UDP | Golgi apparatus | - | B3GNT7 or B3GNT2 or B4GAT1 or QTGAL or B3GNT4 or B3GNT8 or B3GNT3 | -
MAR07363 | keratan sulfate I biosynthesis, precursor 28 + PAPS → H+ + keratan sulfate I biosynthesis, precursor 29 + PAP | Golgi apparatus | 2.8.2.- | CHST5 or CHST4 or CHST2 or CHST6 | -
MAR07364 | keratan sulfate I biosynthesis, precursor 29 + UDP-galactose → H+ + keratan sulfate I biosynthesis, precursor 30 + UDP | Golgi apparatus | - | B4GALT1 or B4GALT2 or B4GALT5 or B4GALT3 | -
MAR07365 | keratan sulfate I biosynthesis, precursor 30 + UDP-N-acetylglucosamine → H+ + keratan sulfate I biosynthesis, precursor 31 + UDP | Golgi apparatus | - | B3GNT7 or B3GNT2 or B4GAT1 or QTGAL or B3GNT4 or B3GNT8 or B3GNT3 | -
MAR07366 | keratan sulfate I biosynthesis, precursor 31 + PAPS → H+ + keratan sulfate I biosynthesis, precursor 32 + PAP | Golgi apparatus | 2.8.2.- | CHST5 or CHST4 or CHST2 or CHST6 | -
MAR07367 | keratan sulfate I biosynthesis, precursor 32 + UDP-galactose → H+ + keratan sulfate I biosynthesis, precursor 33 + UDP | Golgi apparatus | - | B4GALT1 or B4GALT2 or B4GALT5 or B4GALT3 | -
MAR07368 | keratan sulfate I biosynthesis, precursor 33 + UDP-N-acetylglucosamine → H+ + keratan sulfate I biosynthesis, precursor 34 + UDP | Golgi apparatus | - | B3GNT7 or B3GNT2 or B4GAT1 or QTGAL or B3GNT4 or B3GNT8 or B3GNT3 | -
MAR07369 | keratan sulfate I biosynthesis, precursor 34 + PAPS → H+ + keratan sulfate I biosynthesis, precursor 35 + PAP | Golgi apparatus | 2.8.2.- | CHST5 or CHST4 or CHST2 or CHST6 | -
MAR07370 | keratan sulfate I biosynthesis, precursor 35 + UDP-galactose → H+ + keratan sulfate I biosynthesis, precursor 36 + UDP | Golgi apparatus | - | B4GALT1 or B4GALT2 or B4GALT5 or B4GALT3 | -
MAR07371 | keratan sulfate I biosynthesis, precursor 36 + PAPS → H+ + keratan sulfate I + PAP | Golgi apparatus | 2.8.2.17, 2.8.2.21 | CHST3 or CHST7 or CHST1 | -
MAR07442 | CMP-N-acetylneuraminate + core 2 → CMP + H+ + keratan sulfate II biosynthesis, precursor 1 | Golgi apparatus | 2.4.99.4 | ST3GAL1 or ST3GAL4 or ST3GAL2 | -
MAR07443 | keratan sulfate II biosynthesis, precursor 1 + UDP-galactose → H+ + keratan sulfate II biosynthesis, precursor 2 + UDP | Golgi apparatus | - | B4GALT1 or B4GALT2 or B4GALT5 or B4GALT3 | -
MAR07444 | keratan sulfate II biosynthesis, precursor 2 + UDP-N-acetylglucosamine → H+ + keratan sulfate II biosynthesis, precursor 3 + UDP | Golgi apparatus | - | B3GNT7 or B3GNT2 or B4GAT1 or QTGAL or B3GNT4 or B3GNT8 or B3GNT3 | -
MAR07445 | keratan sulfate II biosynthesis, precursor 3 + UDP-galactose → H+ + keratan sulfate II biosynthesis, precursor 4 + UDP | Golgi apparatus | - | B4GALT1 or B4GALT2 or B4GALT5 or B4GALT3 | -
MAR07446 | keratan sulfate II biosynthesis, precursor 4 + UDP-N-acetylglucosamine → H+ + keratan sulfate II biosynthesis, precursor 5 + UDP | Golgi apparatus | - | B3GNT7 or B3GNT2 or B4GAT1 or QTGAL or B3GNT4 or B3GNT8 or B3GNT3 | -
MAR07447 | keratan sulfate II biosynthesis, precursor 5 + PAPS → H+ + keratan sulfate II biosynthesis, precursor 6 + PAP | Golgi apparatus | 2.8.2.- | CHST5 or CHST4 or CHST2 or CHST6 | -
MAR07448 | keratan sulfate II biosynthesis, precursor 6 + UDP-galactose → H+ + keratan sulfate II biosynthesis, precursor 7 + UDP | Golgi apparatus | - | B4GALT1 or B4GALT2 or B4GALT5 or B4GALT3 | -
MAR07449 | keratan sulfate II biosynthesis, precursor 7 + UDP-N-acetylglucosamine → H+ + keratan sulfate II biosynthesis, precursor 8 + UDP | Golgi apparatus | - | B3GNT7 or B3GNT2 or B4GAT1 or QTGAL or B3GNT4 or B3GNT8 or B3GNT3 | -
MAR07450 | keratan sulfate II biosynthesis, precursor 8 + PAPS → H+ + keratan sulfate II biosynthesis, precursor 9 + PAP | Golgi apparatus | 2.8.2.- | CHST5 or CHST4 or CHST2 or CHST6 | -
MAR07451 | keratan sulfate II biosynthesis, precursor 9 + UDP-galactose → H+ + keratan sulfate II biosynthesis, precursor 10 + UDP | Golgi apparatus | - | B4GALT1 or B4GALT2 or B4GALT5 or B4GALT3 | -
MAR07452 | keratan sulfate II biosynthesis, precursor 10 + PAPS → H+ + keratan sulfate II (core 2-linked) + PAP | Golgi apparatus | 2.8.2.17, 2.8.2.21 | CHST3 or CHST7 or CHST1 | -
MAR07471 | core 4 + 2 UDP-galactose → 2 H+ + keratan sulfate II (core 4-linked), biosynthesis, precursor 1 + 2 UDP | Golgi apparatus | - | B4GALT1 or B4GALT2 or B4GALT5 or B4GALT3 | -
MAR07472 | CMP-N-acetylneuraminate + keratan sulfate II (core 4-linked), biosynthesis, precursor 1 → CMP + H+ + keratan sulfate II (core 4-linked), biosynthesis, precursor 2 | Golgi apparatus | 2.4.99.4 | ST3GAL1 or ST3GAL4 or ST3GAL2 | -
MAR07473 | keratan sulfate II (core 4-linked), biosynthesis, precursor 2 + UDP-N-acetylglucosamine → H+ + keratan sulfate II (core 4-linked), biosynthesis, precursor 3 + UDP | Golgi apparatus | - | B3GNT7 or B3GNT2 or B4GAT1 or QTGAL or B3GNT4 or B3GNT8 or B3GNT3 | -
MAR07474 | keratan sulfate II (core 4-linked), biosynthesis, precursor 3 + UDP-galactose → H+ + keratan sulfate II (core 4-linked), biosynthesis, precursor 4 + UDP | Golgi apparatus | - | B4GALT1 or B4GALT2 or B4GALT5 or B4GALT3 | -
MAR07475 | keratan sulfate II (core 4-linked), biosynthesis, precursor 4 + UDP-N-acetylglucosamine → H+ + keratan sulfate II (core 4-linked), biosynthesis, precursor 5 + UDP | Golgi apparatus | - | B3GNT7 or B3GNT2 or B4GAT1 or QTGAL or B3GNT4 or B3GNT8 or B3GNT3 | -
MAR07476 | keratan sulfate II (core 4-linked), biosynthesis, precursor 5 + PAPS → H+ + keratan sulfate II (core 4-linked), biosynthesis, precursor 6 + PAP | Golgi apparatus | 2.8.2.- | CHST5 or CHST4 or CHST2 or CHST6 | -
MAR07477 | keratan sulfate II (core 4-linked), biosynthesis, precursor 6 + UDP-galactose → H+ + keratan sulfate II (core 4-linked), biosynthesis, precursor 7 + UDP | Golgi apparatus | - | B4GALT1 or B4GALT2 or B4GALT5 or B4GALT3 | -
MAR07478 | keratan sulfate II (core 4-linked), biosynthesis, precursor 7 + UDP-N-acetylglucosamine → H+ + keratan sulfate II (core 4-linked), biosynthesis, precursor 8 + UDP | Golgi apparatus | - | B3GNT7 or B3GNT2 or B4GAT1 or QTGAL or B3GNT4 or B3GNT8 or B3GNT3 | -
MAR07479 | keratan sulfate II (core 4-linked), biosynthesis, precursor 8 + PAPS → H+ + keratan sulfate II (core 4-linked), biosynthesis, precursor 9 + PAP | Golgi apparatus | 2.8.2.- | CHST5 or CHST4 or CHST2 or CHST6 | -
MAR07480 | keratan sulfate II (core 4-linked), biosynthesis, precursor 9 + UDP-galactose → H+ + keratan sulfate II (core 4-linked), biosynthesis, precursor 10 + UDP | Golgi apparatus | - | B4GALT1 or B4GALT2 or B4GALT5 or B4GALT3 | -
MAR07481 | keratan sulfate II (core 4-linked), biosynthesis, precursor 10 + PAPS → H+ + keratan sulfate II (core 4-linked) + PAP | Golgi apparatus | 2.8.2.17, 2.8.2.21 | CHST3 or CHST7 or CHST1 | -

Subsystem: Keratan sulfate biosynthesis